# Metabolic pathways - Thalassoglobus polymorphus (part 4 of 6)
KEGG pathway tpol01100
Organism: Thalassoglobus polymorphus (Prokaryotes > Bacteria > Planctomycetota > Thalassoglobus)
Projected from a reference pathway through KEGG orthologs, so not all of it need apply to this organism.

## CMP-KDO biosynthesis, ribulose-5P => CMP-KDO (module M00063, partly present)
3. 3-Deoxy-D-manno-octulosonate 8-phosphate <=> 3-Deoxy-D-manno-octulosonate. Reaction R03350. No gene is listed for this step.
4. 3-Deoxy-D-manno-octulosonate <=> CMP-3-deoxy-D-manno-octulosonate. CTP + 3-Deoxy-D-manno-octulosonate <=> Diphosphate + CMP-3-deoxy-D-manno-octulosonate (R03351, EC 2.7.7.38). Catalysed by 3-deoxy-manno-octulosonate cytidylyltransferase (CMP-KDO synthetase): kpsU (Mal48_03160).

## C1-unit interconversion, prokaryotes (module M00140, partly present)
1. Tetrahydrofolate <=> 5,10-Methylenetetrahydrofolate. Reaction R00945 (glyA), as in step 1 of module M00346.
2. 5,10-Methylenetetrahydrofolate <=> 5,10-Methenyltetrahydrofolate. 5,10-Methylenetetrahydrofolate + NADP+ <=> 5,10-Methenyltetrahydrofolate + NADPH (R01220, EC 1.5.1.5). Catalysed by methylenetetrahydrofolate/methylenetetrahydromethanopterin dehydrogenase (NADP+): mtdA (Mal48_43430); methylenetetrahydrofolate dehydrogenase (NADP+) / methenyltetrahydrofolate cyclohydrolase: folD (Mal48_15720).
3. 5,10-Methenyltetrahydrofolate <=> 10-Formyltetrahydrofolate. 5,10-Methenyltetrahydrofolate + H2O <=> 10-Formyltetrahydrofolate + H+ (R01655, EC 3.5.4.9). Catalysed by methylenetetrahydrofolate dehydrogenase (NADP+) / methenyltetrahydrofolate cyclohydrolase: folD.
4. 10-Formyltetrahydrofolate <=> Tetrahydrofolate. Reaction R00943. No gene is listed for this step.

## Isoleucine biosynthesis, pyruvate => 2-oxobutanoate (module M00535, partly present)
1. Pyruvate <=> (R)-2-Methylmalate. Reaction R07399. No gene is listed for this step.
2. (R)-2-Methylmalate <=> 2-Methylmaleate. (R)-2-Methylmalate <=> 2-Methylmaleate + H2O (R03896, EC 4.2.1.35). Catalysed by 3-isopropylmalate/(R)-2-methylmalate dehydratase large subunit: leuC; 3-isopropylmalate/(R)-2-methylmalate dehydratase small subunit: leuD.
3. 2-Methylmaleate <=> D-erythro-3-Methylmalate. 2-Methylmaleate + H2O <=> D-erythro-3-Methylmalate (R03898, EC 4.2.1.35). Catalysed by 3-isopropylmalate/(R)-2-methylmalate dehydratase large subunit: leuC; 3-isopropylmalate/(R)-2-methylmalate dehydratase small subunit: leuD.
4. D-erythro-3-Methylmalate <=> 2-Oxobutanoate. 2-Oxobutanoate + CO2 + NADH + H+ <=> D-erythro-3-Methylmalate + NAD+ (R00994, EC 1.1.1.85). Catalysed by 3-isopropylmalate dehydrogenase: leuB.

## Galactose degradation, Leloir pathway, galactose => alpha-D-glucose-1P (module M00632, partly present)
1. D-Galactose <=> alpha-D-Galactose (R10619, EC 5.1.3.3). Catalysed by aldose 1-epimerase: mro_1 (Mal48_10080), mro_2 (Mal48_23520).
2. alpha-D-Galactose <=> alpha-D-Galactose 1-phosphate. Reaction R01092. No gene is listed for this step.
3. alpha-D-Galactose 1-phosphate + UDP-glucose <=> UDP-alpha-D-galactose + D-Glucose 1-phosphate. UDP-glucose + alpha-D-Galactose 1-phosphate <=> D-Glucose 1-phosphate + UDP-alpha-D-galactose (R00955, EC 2.7.7.12). Catalysed by UDPglucose--hexose-1-phosphate uridylyltransferase: galT (Mal48_00870).
4. UDP-alpha-D-galactose <=> UDP-glucose. UDP-glucose <=> UDP-alpha-D-galactose (R00291, EC 5.1.3.2). Catalysed by UDP-glucose 4-epimerase: Mal48_16740, strE (Mal48_30840).

## Arginine succinyltransferase pathway, arginine => glutamate (module M00879, partly present)
1. L-Arginine <=> N2-Succinyl-L-arginine. Succinyl-CoA + L-Arginine <=> CoA + N2-Succinyl-L-arginine (R00832, EC 2.3.1.109). Catalysed by arginine N-succinyltransferase: astA (Mal48_27660).
2. N2-Succinyl-L-arginine <=> N2-Succinyl-L-ornithine. N2-Succinyl-L-arginine + 2 H2O <=> N2-Succinyl-L-ornithine + CO2 + 2 Ammonia (R04189, EC 3.5.3.23). Catalysed by succinylarginine dihydrolase: astB (Mal48_27680).
3. N2-Succinyl-L-ornithine <=> N-Succinyl-L-glutamate 5-semialdehyde. Reaction R04217. No gene is listed for this step.
4. N-Succinyl-L-glutamate 5-semialdehyde <=> N-Succinyl-L-glutamate. N-Succinyl-L-glutamate 5-semialdehyde + NAD+ + H2O <=> N-Succinyl-L-glutamate + NADH + H+ (R05049, EC 1.2.1.71). Catalysed by succinylglutamic semialdehyde dehydrogenase: astD (Mal48_27670).
5. N-Succinyl-L-glutamate <=> L-Glutamate. Reaction R00411. No gene is listed for this step.

## Betaine degradation, bacteria, betaine => pyruvate (module M00975, partly present)
1. Betaine <=> N,N-Dimethylglycine. Reaction R13016. No gene is listed for this step.
2. N,N-Dimethylglycine <=> Sarcosine. Reaction R01564 or R01565 or R13028. No gene is listed for this step.
3. Sarcosine <=> Glycine. Sarcosine + H2O + Oxygen <=> Glycine + Formaldehyde + Hydrogen peroxide (R00610, EC 1.5.3.1). Catalysed by sarcosine oxidase: soxA (Mal48_22450).
4. Glycine <=> L-Serine. Reaction R00945 (glyA), as in step 1 of module M00346.
5. L-Serine <=> Pyruvate. L-Serine <=> Pyruvate + Ammonia (R00220, EC 4.3.1.19). Catalysed by threonine dehydratase: ilvA (Mal48_14860), tdcB (Mal48_29310).

## Hydroxyproline degradation, trans-4-hydroxy-L-proline => 2-oxoglutarate (module M00948, partly present)
1. Hydroxyproline <=> cis-4-Hydroxy-D-proline (R03296, EC 5.1.1.8). Catalysed by 4-hydroxyproline epimerase: Mal48_04670.
2. cis-4-Hydroxy-D-proline <=> 1-Pyrroline-4-hydroxy-2-carboxylate. Reaction R11428. No gene is listed for this step.
3. 1-Pyrroline-4-hydroxy-2-carboxylate <=> 2,5-Dioxopentanoate. 1-Pyrroline-4-hydroxy-2-carboxylate + H2O <=> 2,5-Dioxopentanoate + Ammonia (R02280, EC 3.5.4.22). Catalysed by 1-pyrroline-4-hydroxy-2-carboxylate deaminase: dapA_2 (Mal48_25240).
4. 2,5-Dioxopentanoate <=> 2-Oxoglutarate. 2,5-Dioxopentanoate + NADP+ + H2O <=> 2-Oxoglutarate + NADPH + H+ (R00264, EC 1.2.1.26, 1.2.1.3). Catalysed by aldehyde dehydrogenase (NAD+): betB (Mal48_13730); 2,5-dioxopentanoate dehydrogenase: aldH (Mal48_48960).

## UDP-GalNAcA biosynthesis, UDP-GlcNAc => UDP-GalNAcA (module M01036, partly present)
1. UDP-N-acetyl-alpha-D-glucosamine <=> UDP-N-acetyl-2-amino-2-deoxy-D-glucuronate. UDP-N-acetyl-alpha-D-glucosamine + 2 NAD+ + H2O <=> UDP-N-acetyl-2-amino-2-deoxy-D-glucuronate + 2 NADH + 2 H+ (R00421, EC 1.1.1.136). Catalysed by UDP-N-acetyl-D-glucosamine dehydrogenase: wbpA (Mal48_00330).
2. UDP-N-acetyl-2-amino-2-deoxy-D-glucuronate <=> UDP-N-acetyl-D-galactosaminuronic acid (R08706, EC 5.1.3.45). Catalysed by UDP-N-acetylglucosamine/UDP-N-acetyl-alpha-D-glucosaminouronate 4-epimerase: Mal48_11220.
3. From the substrate of step 1: UDP-N-acetyl-alpha-D-glucosamine <=> UDP-N-acetyl-D-galactosamine (R00418, EC 5.1.3.7). Catalysed by UDP-N-acetylglucosamine/UDP-N-acetyl-alpha-D-glucosaminouronate 4-epimerase: Mal48_11220.
4. UDP-N-acetyl-D-galactosamine <=> UDP-N-acetyl-D-galactosaminuronic acid. Reaction R06894. No gene is listed for this step.

## Serine biosynthesis, glycerate-3P => serine (module M00020, partly present)
1. 3-Phospho-D-glycerate <=> 3-Phosphonooxypyruvate. 3-Phospho-D-glycerate + NAD+ <=> 3-Phosphonooxypyruvate + NADH + H+ (R01513, EC 1.1.1.95). Catalysed by D-3-phosphoglycerate dehydrogenase / 2-oxoglutarate reductase: hprA_2 (Mal48_42300), serA_2 (Mal48_46940).
2. 3-Phosphonooxypyruvate <=> O-Phospho-L-serine. O-Phospho-L-serine + 2-Oxoglutarate <=> 3-Phosphonooxypyruvate + L-Glutamate (R04173, EC 2.6.1.52). Catalysed by phosphoserine aminotransferase: serC (Mal48_20070).
3. O-Phospho-L-serine <=> L-Serine. Reaction R00582. No gene is listed for this step.

## Guanine ribonucleotide degradation, GMP => Urate (module M00959, partly present)
1. GMP <=> Guanosine. GMP + H2O <=> Guanosine + Orthophosphate (R01227, EC 3.1.3.5). Catalysed by 5'-nucleotidase: nagD (Mal48_06350); 5'/3'-nucleotidase: surE_1 (Mal48_18160), surE_2 (Mal48_27040).
2. Guanosine <=> Guanine. Guanosine + Orthophosphate <=> Guanine + alpha-D-Ribose 1-phosphate (R02147, EC 2.4.2.1). Catalysed by purine-nucleoside phosphorylase: punA_1 (Mal48_09560), punA_2 (Mal48_45530); purine/pyrimidine-nucleoside phosphorylase: Mal48_19680.
3. Guanine <=> Xanthine. Reaction R01676. No gene is listed for this step.
4. Xanthine <=> Urate. Reaction R02103 or R02107. No gene is listed for this step.

## Further reactions
3-Oxohexanoyl-CoA <=> Butanoyl-CoA + Acetyl-CoA. Acetyl-CoA + Butanoyl-CoA <=> CoA + 3-Oxohexanoyl-CoA (R01177, EC 2.3.1.9). Catalysed by acetyl-CoA C-acetyltransferase: thlA (Mal48_44610).
Acetoacetyl-CoA <=> Acetyl-CoA. 2 Acetyl-CoA <=> CoA + Acetoacetyl-CoA (R00238, EC 2.3.1.9). Catalysed by acetyl-CoA C-acetyltransferase: thlA.
Propenoyl-CoA <=> Propanoyl-CoA. Propanoyl-CoA + NADP+ <=> Propenoyl-CoA + NADPH + H+ (R00919, EC 1.3.1.-). Catalysed by acrylyl-CoA reductase (NADPH): yhfP (Mal48_29230).
2-Oxoglutarate <=> L-Glutamate. L-Glutamate + NADP+ + H2O <=> 2-Oxoglutarate + Ammonia + NADPH + H+ (R00248, EC 1.4.1.13, 1.4.1.3, 1.4.1.4). Catalysed by glutamate dehydrogenase (NAD(P)+): gdhA_2 (Mal48_17870); glutamate dehydrogenase (NADP+): gdhA_1 (Mal48_06300); glutamate synthase (NADPH) small chain: gltB_2 (Mal48_31420).
D-Erythrose 4-phosphate + Glycerone phosphate <=> Sedoheptulose 1,7-bisphosphate. Sedoheptulose 1,7-bisphosphate <=> Glycerone phosphate + D-Erythrose 4-phosphate (R01829, EC 4.1.2.13). Catalysed by fructose-bisphosphate aldolase, class II: fba.
5'-Methylthioadenosine <=> 5-Methylthio-D-ribose. 5'-Methylthioadenosine + H2O <=> Adenine + 5-Methylthio-D-ribose (R01401, EC 3.2.2.9). Catalysed by adenosylhomocysteine nucleosidase: mtnN (Mal48_00810).
S-Methyl-5-thio-D-ribose 1-phosphate <=> S-Methyl-5-thio-D-ribulose 1-phosphate (R04420, EC 5.3.1.23). Catalysed by methylthioribose-1-phosphate isomerase: mtnA (Mal48_17740).
Uroporphyrinogen III <=> Precorrin 2. 2 S-Adenosyl-L-methionine + Uroporphyrinogen III <=> 2 S-Adenosyl-L-homocysteine + Precorrin 2 (R03194, EC 2.1.1.107). Catalysed by uroporphyrinogen III methyltransferase / synthase: cysG.
Geranylgeranyl diphosphate <=> Prephytoene diphosphate. 2 Geranylgeranyl diphosphate <=> Diphosphate + Prephytoene diphosphate (R02065, EC 2.5.1.32). Catalysed by 15-cis-phytoene synthase: crtB_2 (Mal48_42540).
Prephytoene diphosphate <=> 15-cis-Phytoene. Prephytoene diphosphate <=> Diphosphate + 15-cis-Phytoene (R04218, EC 2.5.1.32). Catalysed by 15-cis-phytoene synthase: crtB_2.
trans-Anhydromevalonate 5-phosphate <=> Isopentenyl phosphate. trans-Anhydromevalonate 5-phosphate <=> Isopentenyl phosphate + CO2 (R12895, EC 4.1.1.126). Catalysed by flavin prenyltransferase: Mal48_41730.
5-Aminopentanoate <=> 5-Oxopentanoate. 5-Aminopentanoate + 2-Oxoglutarate <=> 5-Oxopentanoate + L-Glutamate (R02274, EC 2.6.1.48). Catalysed by 4-aminobutyrate aminotransferase / (S)-3-amino-2-methylpropionate transaminase / 5-aminovalerate transaminase: argD_3.
5-Oxopentanoate <=> Glutarate. 5-Oxopentanoate + NAD+ + H2O <=> Glutarate + NADH + H+ (R02401, EC 1.2.1.20). Catalysed by succinate-semialdehyde dehydrogenase / glutarate-semialdehyde dehydrogenase: sad.
(S)-2-Hydroxyglutarate <=> 2-Oxoglutarate. (S)-2-Hydroxyglutarate + Quinone <=> 2-Oxoglutarate + Hydroquinone (R12217, EC 1.1.5.13). Catalysed by (S)-2-hydroxyglutarate dehydrogenase: lhgO (Mal48_47270).
(1R,6R)-6-Hydroxy-2-succinylcyclohexa-2,4-diene-1-carboxylate <=> 2-Succinylbenzoate. 2-Succinylbenzoate + H2O <=> (1R,6R)-6-Hydroxy-2-succinylcyclohexa-2,4-diene-1-carboxylate (R04031, EC 4.2.1.113). Catalysed by o-succinylbenzoate synthase: menC_2 (Mal48_11600), menC_3 (Mal48_30570).
L-2-Aminoadipate <=> 2-Oxoadipate. L-2-Aminoadipate + 2-Oxoglutarate <=> 2-Oxoadipate + L-Glutamate (R01939, EC 2.6.1.39). Catalysed by 2-aminoadipate transaminase: lysN (Mal48_37190).
Glycolate + Oxygen <=> Glyoxylate + Hydrogen peroxide (R00475, EC 1.1.3.15). Catalysed by glycolate dehydrogenase FAD-linked subunit: Mal48_18180; glycolate dehydrogenase FAD-binding subunit: Mal48_17730; glycolate dehydrogenase iron-sulfur subunit: lutA_1 (Mal48_13190).
Glyoxylate + L-Glutamate <=> 2-Oxoglutarate + Glycine. Glycine + 2-Oxoglutarate <=> Glyoxylate + L-Glutamate (R00372, EC 2.6.1.44, 2.6.1.-). Catalysed by alanine-glyoxylate transaminase / serine-glyoxylate transaminase / serine-pyruvate transaminase: pucG; 2-aminoadipate transaminase: lysN.
Glyoxylate <=> Glycine. L-Alanine + Glyoxylate <=> Pyruvate + Glycine (R00369, EC 2.6.1.44, 2.6.1.-). Catalysed by alanine-glyoxylate transaminase / serine-glyoxylate transaminase / serine-pyruvate transaminase: pucG; 2-aminoadipate transaminase: lysN.
Uridine <=> alpha-D-Ribose 1-phosphate. Uridine + Orthophosphate <=> Uracil + alpha-D-Ribose 1-phosphate (R01876, EC 2.4.2.2). Catalysed by purine/pyrimidine-nucleoside phosphorylase: Mal48_19680.
D-Ribulose 1-phosphate <=> Glycerone phosphate. D-Ribulose 1-phosphate <=> Glycerone phosphate + Glycolaldehyde (R12696, EC 4.1.2.17). Catalysed by L-fuculose-phosphate aldolase: mtnB (Mal48_02220).
Demethylmenaquinol <=> Menaquinol. Demethylmenaquinol + S-Adenosyl-L-methionine <=> Menaquinol + S-Adenosyl-L-homocysteine (R09736, EC 2.1.1.163). Catalysed by demethylmenaquinone methyltransferase / 2-methoxy-6-polyprenyl-1,4-benzoquinol methylase: ubiE_1 (Mal48_27710).
4-Hydroxybenzoate + all-trans-Polyprenyl diphosphate <=> 4-Hydroxy-3-polyprenylbenzoate. all-trans-Polyprenyl diphosphate + 4-Hydroxybenzoate <=> 4-Hydroxy-3-polyprenylbenzoate + Diphosphate (R05000, EC 2.5.1.39). Catalysed by 4-hydroxybenzoate polyprenyltransferase: ubiA (Mal48_22270).
4-Hydroxy-3-polyprenylbenzoate <=> 2-Polyprenylphenol. 2-Polyprenylphenol + CO2 <=> 4-Hydroxy-3-polyprenylbenzoate (R04985, EC 4.1.1.98). Catalysed by 4-hydroxy-3-polyprenylbenzoate decarboxylase: Mal48_24880; flavin prenyltransferase: Mal48_41730.
2-Methoxy-6-all-trans-polyprenyl-1,4-benzoquinol <=> 5-Methoxy-2-methyl-3-(all-trans-polyprenyl)benzene-1,4-diol. S-Adenosyl-L-methionine + 2-Methoxy-6-all-trans-polyprenyl-1,4-benzoquinol <=> S-Adenosyl-L-homocysteine + 5-Methoxy-2-methyl-3-(all-trans-polyprenyl)benzene-1,4-diol (R09737, EC 2.1.1.201). Catalysed by demethylmenaquinone methyltransferase / 2-methoxy-6-polyprenyl-1,4-benzoquinol methylase: ubiE_1.
Xylitol <=> D-Xylulose. Xylitol + NAD+ <=> D-Xylulose + NADH + H+ (R01896, EC 1.1.1.14). Catalysed by L-iditol 2-dehydrogenase: gutB (Mal48_21200).
D-Xylulose <=> D-Xylulose 5-phosphate. ATP + D-Xylulose <=> ADP + D-Xylulose 5-phosphate (R01639, EC 2.7.1.17). Catalysed by xylulokinase: xylB (Mal48_45720).
N-Succinyl-2-L-amino-6-oxoheptanedioate <=> N-Succinyl-LL-2,6-diaminoheptanedioate. N-Succinyl-LL-2,6-diaminoheptanedioate + 2-Oxoglutarate <=> N-Succinyl-2-L-amino-6-oxoheptanedioate + L-Glutamate (R04475, EC 2.6.1.17). Catalysed by acetylornithine/N-succinyldiaminopimelate aminotransferase: argD_1.
Cob(II)yrinate a,c diamide <=> Adenosyl cobyrinate a,c diamide. 2 ATP + 2 Cob(II)yrinate a,c diamide + [Reduced NADPH---hemoprotein reductase] <=> 2 Triphosphate + 2 Adenosyl cobyrinate a,c diamide + [Oxidized NADPH---hemoprotein reductase] (R12184, EC 2.5.1.17). Catalysed by cob(I)alamin adenosyltransferase: Mal48_18530.
trans-Cinnamate <=> cis-3-(3-Carboxyethenyl)-3,5-cyclohexadiene-1,2-diol. trans-Cinnamate + Oxygen + NADH + H+ <=> cis-3-(3-Carboxyethenyl)-3,5-cyclohexadiene-1,2-diol + NAD+ (R06783, EC 1.14.12.19). Catalysed by 3-phenylpropionate/trans-cinnamate dioxygenase ferredoxin component: carAc (Mal48_49170).
Phenylacetic acid <=> Phenylacetyl-CoA. ATP + Phenylacetic acid + CoA <=> AMP + Diphosphate + Phenylacetyl-CoA (R02539, EC 6.2.1.30). Catalysed by phenylacetate-CoA ligase: Mal48_16770.
(Z)-But-2-ene-1,2,3-tricarboxylate <=> (2S,3R)-3-Hydroxybutane-1,2,3-tricarboxylate. (2S,3R)-3-Hydroxybutane-1,2,3-tricarboxylate <=> (Z)-But-2-ene-1,2,3-tricarboxylate + H2O (R04425, EC 4.2.1.99). Catalysed by aconitate hydratase A / 2-methylisocitrate dehydratase: acoA, acn.
L-Leucine <=> 4-Methyl-2-oxopentanoate. L-Leucine + 2-Oxoglutarate <=> 4-Methyl-2-oxopentanoate + L-Glutamate (R01090, EC 2.6.1.42). Catalysed by branched-chain amino acid aminotransferase: ilvE_1, ilvE_2.
Isopenicillin N <=> Penicillin N (R04147, EC 5.1.1.17). Catalysed by isopenicillin-N epimerase: cefD (Mal48_03320).
Oxaloacetate <=> L-Aspartate. L-Aspartate + 2-Oxoglutarate <=> Oxaloacetate + L-Glutamate (R00355, EC 2.6.1.1). Catalysed by aspartate aminotransferase: Mal48_16570.
CO2 <=> Formylmethanofuran. Formylmethanofuran + 2 Oxidized ferredoxin + H2O <=> Methanofuran + 2 Reduced ferredoxin + CO2 + 2 H+ (R03015, EC 1.2.7.12). Catalysed by formylmethanofuran dehydrogenase subunit A: fhcA (Mal48_45230); formylmethanofuran dehydrogenase subunit B: Mal48_28430; formylmethanofuran dehydrogenase subunit C: fhcC (Mal48_19390).
Formylmethanofuran <=> 5-Formyl-5,6,7,8-tetrahydromethanopterin. Formylmethanofuran + 5,6,7,8-Tetrahydromethanopterin <=> Methanofuran + 5-Formyl-5,6,7,8-tetrahydromethanopterin (R03390, EC 2.3.1.101). Catalysed by formylmethanofuran--tetrahydromethanopterin N-formyltransferase: fhcD (Mal48_48890).
5-Formyl-5,6,7,8-tetrahydromethanopterin <=> 5,10-Methenyltetrahydromethanopterin. 5,10-Methenyltetrahydromethanopterin + H2O <=> 5-Formyl-5,6,7,8-tetrahydromethanopterin + H+ (R03464, EC 3.5.4.27). Catalysed by methenyltetrahydromethanopterin cyclohydrolase: mch (Mal48_18260).
N-Acetyl-L-citrulline <=> L-Citrulline. N-Acetyl-L-citrulline + H2O <=> Acetate + L-Citrulline (R09107, EC 3.5.1.16). Catalysed by acetylornithine deacetylase: argE.
Anthraniloyl-CoA <=> 2-Methylquinolin-4-ol. Anthraniloyl-CoA + 2 Malonyl-CoA <=> 2-Methylquinolin-4-ol + 3 CO2 + 3 CoA (R12049, EC 2.3.1.-). Catalysed by acyl carrier protein: acpP_1 (Mal48_09520), acpP_3 (Mal48_48780).
Indoleglycerol phosphate <=> Indole. Indoleglycerol phosphate <=> Indole + D-Glyceraldehyde 3-phosphate (R02340, EC 4.2.1.20). Catalysed by tryptophan synthase alpha chain: trpA; tryptophan synthase beta chain: trpB.
Nitric oxide <=> Nitrous oxide. 2 Nitric oxide + 2 Ferrocytochrome c + 2 H+ <=> Nitrous oxide + 2 Ferricytochrome c + H2O (R00294, EC 1.7.2.5). Catalysed by nitric oxide reductase subunit B: norB (Mal48_17340).
Acetate <=> Acetyl-CoA. ATP + Acetate + CoA <=> AMP + Diphosphate + Acetyl-CoA (R00235, EC 6.2.1.1). Catalysed by acetyl-CoA synthetase: acsA (Mal48_13620).
L-Gulonate <=> L-Gulono-1,4-lactone. L-Gulono-1,4-lactone + H2O <=> L-Gulonate (R02933, EC 3.1.1.17). Catalysed by gluconolactonase: gnl_1 (Mal48_29240), gnl_5 (Mal48_46160), gnl_6 (Mal48_48670).
5,10-Methylenetetrahydrofolate <=> 5-Methyltetrahydrofolate. 5-Methyltetrahydrofolate + NAD+ <=> 5,10-Methylenetetrahydrofolate + NADH + H+ (R07168, EC 1.5.1.54). Catalysed by methylenetetrahydrofolate reductase (NADH): metF (Mal48_38780).
2-Oxo-3-hydroxy-4-phosphobutanoate <=> O-Phospho-4-hydroxy-L-threonine. O-Phospho-4-hydroxy-L-threonine + 2-Oxoglutarate <=> 2-Oxo-3-hydroxy-4-phosphobutanoate + L-Glutamate (R05085, EC 2.6.1.52). Catalysed by phosphoserine aminotransferase: serC.
3-Amino-2-oxopropyl phosphate <=> Pyridoxine phosphate. 3-Amino-2-oxopropyl phosphate + 1-Deoxy-D-xylulose 5-phosphate <=> Pyridoxine phosphate + Orthophosphate + 2 H2O (R05838, EC 2.6.99.2). Catalysed by pyridoxine 5-phosphate synthase: pdxJ (Mal48_24960).
Pyridoxine phosphate <=> Pyridoxal phosphate. Pyridoxine phosphate + Oxygen <=> Hydrogen peroxide + Pyridoxal phosphate (R00278, EC 1.4.3.5). Catalysed by pyridoxamine 5'-phosphate oxidase: Mal48_19940.
D-Galactonate <=> 2-Dehydro-3-deoxy-D-galactonate. D-Galactonate <=> 2-Dehydro-3-deoxy-D-galactonate + H2O (R03033, EC 4.2.1.6). Catalysed by galactonate dehydratase: dgoD_1 (Mal48_28020).
IMP <=> Inosine. IMP + H2O <=> Inosine + Orthophosphate (R01126, EC 3.1.3.5). Catalysed by 5'-nucleotidase: nagD; 5'/3'-nucleotidase: surE_1, surE_2.
AMP <=> Adenosine. AMP + H2O <=> Adenosine + Orthophosphate (R00183, EC 3.1.3.5). Catalysed by 5'-nucleotidase: nagD; 5'/3'-nucleotidase: surE_1, surE_2.
Inosine <=> Hypoxanthine. Inosine + Orthophosphate <=> Hypoxanthine + alpha-D-Ribose 1-phosphate (R01863, EC 2.4.2.1). Catalysed by purine-nucleoside phosphorylase: punA_1, punA_2; purine/pyrimidine-nucleoside phosphorylase: Mal48_19680.
Thiamin monophosphate <=> Thiamine. Thiamin monophosphate + H2O <=> Thiamine + Orthophosphate (R02135, EC 3.1.3.100). Catalysed by ribosome biogenesis GTPase / thiamine phosphate phosphatase: rsgA (Mal48_42230).
2-trans,6-trans-Farnesal <=> Farnesoic acid. 2-trans,6-trans-Farnesal + NAD+ + H2O <=> Farnesoic acid + NADH + H+ (R08146, EC 1.2.1.3). Catalysed by aldehyde dehydrogenase (NAD+): betB.
Starch <=> Maltodextrin. Starch + n H2O <=> (n+1) Maltodextrin (R11261, EC 3.2.1.68). Catalysed by isoamylase: glgX (Mal48_12330).
L-Threonine <=> 2-Oxobutanoate. L-Threonine <=> 2-Oxobutanoate + Ammonia (R00996, EC 4.3.1.19). Catalysed by threonine dehydratase: ilvA, tdcB.
S-Adenosyl-L-homocysteine <=> S-Ribosyl-L-homocysteine. S-Adenosyl-L-homocysteine + H2O <=> S-Ribosyl-L-homocysteine + Adenine (R00194, EC 3.2.2.9). Catalysed by adenosylhomocysteine nucleosidase: mtnN.
L-Cystathionine <=> L-Cysteine. L-Cystathionine + H2O <=> L-Cysteine + Ammonia + 2-Oxobutanoate (R01001, EC 4.4.1.1). Catalysed by cystathionine gamma-lyase: metB (Mal48_12790).
7,8-Dihydroneopterin 3'-triphosphate <=> 6-Pyruvoyltetrahydropterin. 7,8-Dihydroneopterin 3'-triphosphate <=> 6-Pyruvoyltetrahydropterin + Triphosphate (R04286, EC 4.2.3.12). Catalysed by 6-pyruvoyltetrahydropterin/6-carboxytetrahydropterin synthase: Mal48_03200, Mal48_04050.
Ammonia <=> L-Glutamine. ATP + L-Glutamate + Ammonia <=> ADP + Orthophosphate + L-Glutamine (R00253, EC 6.3.1.2). Catalysed by glutamine synthetase: glnA (Mal48_33170), glnII (Mal48_40160).
(2R)-O-Phospho-3-sulfolactate <=> (2R)-3-Sulfolactate. (2R)-O-Phospho-3-sulfolactate + H2O <=> (2R)-3-Sulfolactate + Orthophosphate (R05789, EC 3.1.3.71). Catalysed by 2-phosphosulfolactate phosphatase: comB (Mal48_44090).
(2R)-3-Sulfolactate <=> 3-Sulfopyruvate. (2R)-3-Sulfolactate + NAD+ <=> 3-Sulfopyruvate + NADH + H+ (R07136, EC 1.1.1.37). Catalysed by malate dehydrogenase: mdh_3.
D-Glyceraldehyde <=> D-Glycerate. D-Glyceraldehyde + H2O + Oxidized ferredoxin <=> D-Glycerate + H+ + Reduced ferredoxin (R08571, EC 1.2.7.5). Catalysed by aldehyde:ferredoxin oxidoreductase: ydhV (Mal48_44160).
L-Tyrosine <=> 3-(4-Hydroxyphenyl)pyruvate. L-Tyrosine + 2-Oxoglutarate <=> 3-(4-Hydroxyphenyl)pyruvate + L-Glutamate (R00734, EC 2.6.1.1, 2.6.1.9). Catalysed by aspartate aminotransferase: Mal48_16570; histidinol-phosphate aminotransferase: hisC.
O-Phospho-L-homoserine <=> L-Threonine. O-Phospho-L-homoserine + H2O <=> L-Threonine + Orthophosphate (R01466, EC 4.2.3.1). Catalysed by threonine synthase: thrC_1 (Mal48_04220), thrC_2 (Mal48_19860), thrC_3 (Mal48_31260).
D-Galacturonate <=> D-Tagaturonate (R01983, EC 5.3.1.12). Catalysed by glucuronate isomerase: uxaC.
3-Aminopropanal <=> beta-Alanine. 3-Aminopropanal + NAD+ + H2O <=> beta-Alanine + NADH + H+ (R00904, EC 1.2.1.3). Catalysed by aldehyde dehydrogenase (NAD+): betB.
8-Amino-7-(carboxyamino)nonanoate <=> Dethiobiotin. 8-Amino-7-(carboxyamino)nonanoate + ATP <=> Dethiobiotin + ADP + Orthophosphate (R12934, EC 6.3.3.3). Catalysed by dethiobiotin synthetase: bioD1.
L-Glutamate + L-Cysteine <=> gamma-L-Glutamyl-L-cysteine. ATP + L-Glutamate + L-Cysteine <=> ADP + Orthophosphate + gamma-L-Glutamyl-L-cysteine (R00894, EC 6.3.2.2). Catalysed by glutamate---cysteine ligase / carboxylate-amine ligase: ybdK_1 (Mal48_12660), ybdK_2 (Mal48_21470).
L-Histidine <=> Hercynine. L-Histidine + 3 S-Adenosyl-L-methionine + H+ <=> Hercynine + 3 S-Adenosyl-L-homocysteine (R01169, EC 2.1.1.44). Catalysed by L-histidine Nalpha-methyltransferase: egtD (Mal48_09210).
UDP-N-acetyl-2-amino-2-deoxy-D-glucuronate <=> UDP-2-acetamido-2-deoxy-alpha-D-ribo-hex-3-uluronate. UDP-N-acetyl-2-amino-2-deoxy-D-glucuronate + NAD+ <=> UDP-2-acetamido-2-deoxy-alpha-D-ribo-hex-3-uluronate + NADH + H+ (R10140, EC 1.1.1.335). Catalysed by UDP-N-acetyl-2-amino-2-deoxyglucuronate dehydrogenase: afr_2 (Mal48_22940).
Decaprenol phosphate + UDP-N-acetyl-D-glucosamine <=> GlcNAc-pyrophosphoryldecaprenol. UDP-N-acetyl-D-glucosamine + Decaprenol phosphate <=> UMP + GlcNAc-pyrophosphoryldecaprenol (R12075, EC 2.7.8.35). Catalysed by UDP-GlcNAc:undecaprenyl-phosphate/decaprenyl-phosphate GlcNAc-1-phosphate transferase: Mal48_30290.
GDP-mannose <=> GDP-4-dehydro-6-deoxy-D-mannose. GDP-mannose <=> GDP-4-dehydro-6-deoxy-D-mannose + H2O (R00888, EC 4.2.1.47). Catalysed by GDPmannose 4,6-dehydratase: gmd_1 (Mal48_17970), gmd_2 (Mal48_37100).
N-Acetyl-alpha-D-galactosamine 1-phosphate <=> UDP-N-acetyl-D-galactosamine. UTP + N-Acetyl-alpha-D-galactosamine 1-phosphate <=> Diphosphate + UDP-N-acetyl-D-galactosamine (R10183, EC 2.7.7.83). Catalysed by UDP-N-acetylglucosamine/UDP-N-acetylgalactosamine diphosphorylase: Mal48_23890.
1D-myo-Inositol 3-phosphate <=> myo-Inositol. 1D-myo-Inositol 3-phosphate + H2O <=> myo-Inositol + Orthophosphate (R01187, EC 3.1.3.25). Catalysed by myo-inositol-1(or 4)-monophosphatase: suhB (Mal48_27150).
L-Arginine <=> Agmatine. L-Arginine <=> Agmatine + CO2 (R00566, EC 4.1.1.19). Catalysed by arginine decarboxylase: speA (Mal48_37200).
N4-Acetylaminobutanal <=> 4-Acetamidobutanoate. N4-Acetylaminobutanal + NAD+ + H2O <=> 4-Acetamidobutanoate + NADH + H+ (R05050, EC 1.2.1.3). Catalysed by aldehyde dehydrogenase (NAD+): betB.
1-Acyl-sn-glycerol 3-phosphate <=> Phosphatidate. Phosphatidate + CoA <=> 1-Acyl-sn-glycerol 3-phosphate + Acyl-CoA (R02241, EC 2.3.1.51). Catalysed by 1-acyl-sn-glycerol-3-phosphate acyltransferase: plsC (Mal48_33130).
(S)-1-Pyrroline-5-carboxylate <=> L-Proline. L-Proline + NAD+ <=> (S)-1-Pyrroline-5-carboxylate + NADH + H+ (R01248, EC 1.5.1.2). Catalysed by pyrroline-5-carboxylate reductase: proC.
N(alpha)-Acetyl-L-2,4-diaminobutyrate <=> L-2,4-Diaminobutanoate. N(alpha)-Acetyl-L-2,4-diaminobutyrate + H2O <=> L-2,4-Diaminobutanoate + Acetate (R09801, EC 3.5.1.125). Catalysed by N2-acetyl-L-2,4-diaminobutanoate deacetylase: Mal48_29410.
4-Amino-5-hydroxymethyl-2-methylpyrimidine diphosphate + 4-Methyl-5-(2-phosphooxyethyl)thiazole <=> Thiamin monophosphate. 4-Amino-5-hydroxymethyl-2-methylpyrimidine diphosphate + 4-Methyl-5-(2-phosphooxyethyl)thiazole <=> Diphosphate + Thiamin monophosphate (R03223, EC 2.5.1.3). Catalysed by thiamine-phosphate pyrophosphorylase: thiE.
D-glycero-alpha-D-manno-Heptose 7-phosphate <=> D-glycero-alpha-D-manno-Heptose 1,7-bisphosphate. D-glycero-alpha-D-manno-Heptose 7-phosphate + ATP <=> D-glycero-alpha-D-manno-Heptose 1,7-bisphosphate + ADP (R09770, EC 2.7.1.168). Catalysed by D-glycero-alpha-D-manno-heptose-7-phosphate kinase: hddA (Mal48_40710).
Phosphatidate <=> CDP-diacylglycerol. CTP + Phosphatidate <=> Diphosphate + CDP-diacylglycerol (R01799, EC 2.7.7.41). Catalysed by phosphatidate cytidylyltransferase: cdsA (Mal48_05620).
L-Arogenate <=> L-Phenylalanine. L-Arogenate <=> L-Phenylalanine + H2O + CO2 (R00691, EC 4.2.1.51). Catalysed by chorismate mutase / prephenate dehydratase: pheA.
UDP-glucuronate <=> UDP-D-xylose. UDP-glucuronate <=> UDP-D-xylose + CO2 (R01384, EC 4.1.1.35). Catalysed by UDP-glucuronate decarboxylase: Mal48_16750.
Nitrite <=> Ammonia. Ammonia + 2 H2O + 6 Oxidized ferredoxin <=> Nitrite + 6 Reduced ferredoxin + 6 H+ (R00790, EC 1.7.7.1). Catalysed by ferredoxin-nitrite reductase: sir_1 (Mal48_21530).
Nitrite <=> Ammonia. Ammonia + 2 H2O + 6 Ferricytochrome c <=> Nitrite + 6 Ferrocytochrome c + 6 H+ (R05712, EC 1.7.2.2). Catalysed by nitrite reductase (cytochrome c-552): nrfA (Mal48_41760); cytochrome c nitrite reductase small subunit: nrfH (Mal48_41770).
Starch <=> D-Glucose 1-phosphate. Starch + Orthophosphate <=> Amylose + D-Glucose 1-phosphate (R02111, EC 2.4.1.1). Catalysed by glycogen phosphorylase: malP (Mal48_12360); 4-alpha-glucanotransferase: amyA (Mal48_33830).
Thiosulfate <=> Tetrathionate. 2 Thiosulfate + 2 Ferricytochrome c <=> Tetrathionate + 2 Ferrocytochrome c (R00029, EC 1.8.2.2). Catalysed by thiosulfate dehydrogenase: Mal48_01280.
UDP-glucuronate <=> UDP-D-galacturonate (R01385, EC 5.1.3.6). Catalysed by UDP-glucuronate 4-epimerase: rfbB_2 (Mal48_48970).
Ubiquinone + NADH + H+ => Ubiquinol + NAD+. Ubiquinone + NADH + H+ + 4 H+ <=> Ubiquinol + NAD+ + 4 H+ (R11945, EC 7.1.1.2). Catalysed by NADH-quinone oxidoreductase subunit A: ndhC (Mal48_37680); NADH-quinone oxidoreductase subunit B: nqo6 (Mal48_04100); NADH-quinone oxidoreductase subunit C: nuoC (Mal48_37670); NADH-quinone oxidoreductase subunit D: nqo4 (Mal48_37660); NADH-quinone oxidoreductase subunit F: hndC (Mal48_10300); NADH-quinone oxidoreductase subunit H: nuoH (Mal48_42410); NADH-quinone oxidoreductase subunit I: nuoI (Mal48_37690); NADH-quinone oxidoreductase subunit J: nuoJ (Mal48_42400); NADH-quinone oxidoreductase subunit K: nuoK (Mal48_42390); NADH-quinone oxidoreductase subunit L: Mal48_03100, Mal48_27050, nuoL (Mal48_42380); NADH-quinone oxidoreductase subunit M: ndhD1_1 (Mal48_03110), ndhD1_2 (Mal48_42370); NADH-quinone oxidoreductase subunit N: nuoN (Mal48_42360).
D-Ribose 5-phosphate <=> 5-Phospho-alpha-D-ribose 1-diphosphate. ATP + D-Ribose 5-phosphate <=> AMP + 5-Phospho-alpha-D-ribose 1-diphosphate (R01049, EC 2.7.6.1). Catalysed by ribose-phosphate pyrophosphokinase: prs (Mal48_34630).
2-Oxoadipate <=> Glutaryl-CoA. 2-Oxoadipate + CoA + NAD+ <=> Glutaryl-CoA + CO2 + NADH + H+ (R01933, EC 1.2.1.-). Catalysed by dihydrolipoyl dehydrogenase: lpdA, lpd; 2-oxoglutarate dehydrogenase E2 component (dihydrolipoamide succinyltransferase): sucB.
Malonyl-[acyl-carrier protein] + Hexadecanoyl-[acp] <=> 3-Oxostearoyl-[acp]. Hexadecanoyl-[acp] + Malonyl-[acyl-carrier protein] <=> 3-Oxostearoyl-[acp] + Acyl-carrier protein + CO2 (R07762, EC 2.3.1.179). Catalysed by 3-oxoacyl-[acyl-carrier-protein] synthase II: fabF_1, fabF_2, fabF_3, fabF_4, fabF_5, fabF_6.
3-Oxostearoyl-[acp] <=> (3R)-3-Hydroxyoctadecanoyl-[acyl-carrier protein]. 3-Oxostearoyl-[acp] + NADPH + H+ <=> (3R)-3-Hydroxyoctadecanoyl-[acyl-carrier protein] + NADP+ (R07763, EC 1.1.1.100). Catalysed by 3-oxoacyl-[acyl-carrier protein] reductase: fabG_1, fabG_6, fabG_7, fabG_8.
(3R)-3-Hydroxyoctadecanoyl-[acyl-carrier protein] <=> (2E)-Octadecenoyl-[acp]. (3R)-3-Hydroxyoctadecanoyl-[acyl-carrier protein] <=> (2E)-Octadecenoyl-[acp] + H2O (R07764, EC 2.3.1.-, 4.2.1.-). Catalysed by 3-hydroxyacyl-[acyl-carrier-protein] dehydratase: fabZ_1, fabZ_2, fabZ_3, fabZ_4.
(2E)-Octadecenoyl-[acp] <=> Octadecanoyl-[acyl-carrier protein]. (2E)-Octadecenoyl-[acp] + NADH + H+ <=> Octadecanoyl-[acyl-carrier protein] + NAD+ (R07765, EC 1.3.1.9). Catalysed by enoyl-[acyl-carrier protein] reductase I: fabI_1, fabI_2.
CoA <=> Acyl-carrier protein. CoA + Apo-[acyl-carrier protein] <=> Adenosine 3',5'-bisphosphate + Acyl-carrier protein (R01625, EC 2.7.8.7). Catalysed by holo-[acyl-carrier protein] synthase: acpS (Mal48_33230).
Pantetheine 4'-phosphate <=> Dephospho-CoA. Dephospho-CoA + H2O <=> Pantetheine 4'-phosphate + AMP (R03036, EC 3.6.1.9). Catalysed by nucleoside triphosphate diphosphatase: mazG (Mal48_21160).
